One subsystem of bin61.mdl (vicru93/Community-scale-metabolic-modelling-in-AD), a genome-scale metabolic model of an organism or community that the file does not name: 36 reactions and 23 genes.
The model file names no subsystems; reactions are grouped by the subsystem or pathway that their identifiers have in BiGG, VMH, KEGG or MetaCyc, so a group may be only a fragment of its pathway.

reaction | equation | compartment | EC | gene rule | PMID
Lead (Pb+2) ABC transporter | H2O [cytosol] + ATP [cytosol] + Pb [cytosol] -> ADP [cytosol] + Phosphate [cytosol] + H+ [cytosol] + Pb [extracellular space] | several | - | bin61.fa_assembly.RAST.CDS.309 | -
oligopeptide-transporting ATPase | H2O [cytosol] + ATP [cytosol] + L-alanylglycine [extracellular space] -> ADP [cytosol] + Phosphate [cytosol] + H+ [cytosol] + L-alanylglycine [cytosol] | several | 3.6.3.23 | bin61.fa_assembly.RAST.CDS.440 and bin61.fa_assembly.RAST.CDS.440_mRNA | -
Dipeptide transport via ABC system (ala-thr) | H2O [cytosol] + ATP [cytosol] + ala-L-Thr-L [extracellular space] -> ADP [cytosol] + Phosphate [cytosol] + H+ [cytosol] + ala-L-Thr-L [cytosol] | several | 3.A.1.5.- | bin61.fa_assembly.RAST.CDS.440 and bin61.fa_assembly.RAST.CDS.440_mRNA | -
Dipeptide transport via ABC system (ala-glu) | H2O [cytosol] + ATP [cytosol] + ala-L-glu-L [extracellular space] -> ADP [cytosol] + Phosphate [cytosol] + H+ [cytosol] + ala-L-glu-L [cytosol] | several | 3.A.1.5.- | bin61.fa_assembly.RAST.CDS.440 and bin61.fa_assembly.RAST.CDS.440_mRNA | -
chromate transport out via proton antiport | H+ [extracellular space] + chromate [cytosol] <-> H+ [cytosol] + chromate [extracellular space] | several | 2.A.51.-.- | bin61.fa_assembly.RAST.CDS.1257 and bin61.fa_assembly.RAST.CDS.1257_mRNA | -
oligopeptide-transporting ATPase | H2O [cytosol] + ATP [cytosol] + Gly-Met [extracellular space] -> ADP [cytosol] + Phosphate [cytosol] + H+ [cytosol] + Gly-Met [cytosol] | several | 3.6.3.23 | bin61.fa_assembly.RAST.CDS.440 and bin61.fa_assembly.RAST.CDS.440_mRNA | -
oligopeptide-transporting ATPase | H2O [cytosol] + ATP [cytosol] + ala-L-asp-L [extracellular space] -> ADP [cytosol] + Phosphate [cytosol] + H+ [cytosol] + ala-L-asp-L [cytosol] | several | 3.6.3.23 | bin61.fa_assembly.RAST.CDS.440 and bin61.fa_assembly.RAST.CDS.440_mRNA | -
Gly-Phe ABC transporters | H2O [cytosol] + ATP [cytosol] + Gly-Phe [extracellular space] -> ADP [cytosol] + Phosphate [cytosol] + H+ [cytosol] + Gly-Phe [cytosol] | several | 3.A.1.5.- | bin61.fa_assembly.RAST.CDS.440 and bin61.fa_assembly.RAST.CDS.440_mRNA | -
Gly-Cys ABC transporters | H2O [cytosol] + ATP [cytosol] + Gly-Cys [extracellular space] -> ADP [cytosol] + Phosphate [cytosol] + H+ [cytosol] + Gly-Cys [cytosol] | several | 3.A.1.5.- | bin61.fa_assembly.RAST.CDS.91 and bin61.fa_assembly.RAST.CDS.440 and bin61.fa_assembly.RAST.CDS.440_mRNA and bin61.fa_assembly.RAST.CDS.90 | -
putrescine transport via ABC system | H2O [cytosol] + ATP [cytosol] + Putrescine [extracellular space] -> ADP [cytosol] + Phosphate [cytosol] + H+ [cytosol] + Putrescine [cytosol] | several | 3.6.3.31 | bin61.fa_assembly.RAST.CDS.803_mRNA and bin61.fa_assembly.RAST.CDS.803 and bin61.fa_assembly.RAST.CDS.1120 and bin61.fa_assembly.RAST.CDS.1122 and bin61.fa_assembly.RAST.CDS.1121_mRNA and bin61.fa_assembly.RAST.CDS.1120_mRNA and bin61.fa_assembly.RAST.CDS.804_mRNA and bin61.fa_assembly.RAST.CDS.1121 and bin61.fa_assembly.RAST.CDS.804 and bin61.fa_assembly.RAST.CDS.1122_mRNA | -
oligopeptide-transporting ATPase | H2O [cytosol] + ATP [cytosol] + Gly-Gln [extracellular space] -> ADP [cytosol] + Phosphate [cytosol] + H+ [cytosol] + Gly-Gln [cytosol] | several | 3.6.3.23 | bin61.fa_assembly.RAST.CDS.440 and bin61.fa_assembly.RAST.CDS.440_mRNA | -
Gly-Try ABC transporters | H2O [cytosol] + ATP [cytosol] + Gly-Tyr [extracellular space] -> ADP [cytosol] + Phosphate [cytosol] + H+ [cytosol] + Gly-Tyr [cytosol] | several | 3.A.1.5.- | bin61.fa_assembly.RAST.CDS.440 and bin61.fa_assembly.RAST.CDS.440_mRNA | -
oligopeptide-transporting ATPase | H2O [cytosol] + ATP [cytosol] + Ala-Leu [extracellular space] -> ADP [cytosol] + Phosphate [cytosol] + H+ [cytosol] + Ala-Leu [cytosol] | several | 3.6.3.23 | bin61.fa_assembly.RAST.CDS.440 and bin61.fa_assembly.RAST.CDS.440_mRNA | -
oligopeptide-transporting ATPase | H2O [cytosol] + ATP [cytosol] + gly-asp-L [extracellular space] -> ADP [cytosol] + Phosphate [cytosol] + H+ [cytosol] + gly-asp-L [cytosol] | several | 3.6.3.23 | bin61.fa_assembly.RAST.CDS.440 and bin61.fa_assembly.RAST.CDS.440_mRNA | -
Dipeptide transport via ABC system (gly-pro-L) | H2O [cytosol] + ATP [cytosol] + gly-pro-L [extracellular space] -> ADP [cytosol] + Phosphate [cytosol] + H+ [cytosol] + gly-pro-L [cytosol] | several | 3.A.1.5.- | bin61.fa_assembly.RAST.CDS.440 and bin61.fa_assembly.RAST.CDS.440_mRNA | -
sulfate transport in via proton symport | Sulfate [extracellular space] + H+ [extracellular space] <-> Sulfate [cytosol] + H+ [cytosol] | several | 2.A.53.-.- | bin61.fa_assembly.RAST.CDS.359 and bin61.fa_assembly.RAST.CDS.359_mRNA | -
Gly-Leu ABC transporters | H2O [cytosol] + ATP [cytosol] + Gly-Leu [extracellular space] -> ADP [cytosol] + Phosphate [cytosol] + H+ [cytosol] + Gly-Leu [cytosol] | several | 3.A.1.5.- | bin61.fa_assembly.RAST.CDS.440 and bin61.fa_assembly.RAST.CDS.440_mRNA | -
Biotin ABC transporter | H2O [cytosol] + ATP [cytosol] + BIOT [extracellular space] -> ADP [cytosol] + Phosphate [cytosol] + H+ [cytosol] + BIOT [cytosol] | several | - | bin61.fa_assembly.RAST.CDS.1366_mRNA and bin61.fa_assembly.RAST.CDS.1366 | -
Dipeptide transport via ABC system (gly-glu) | H2O [cytosol] + ATP [cytosol] + gly-glu-L [extracellular space] -> ADP [cytosol] + Phosphate [cytosol] + H+ [cytosol] + gly-glu-L [cytosol] | several | - | bin61.fa_assembly.RAST.CDS.440 and bin61.fa_assembly.RAST.CDS.440_mRNA | -
oligopeptide-transporting ATPase | H2O [cytosol] + ATP [cytosol] + Ala-Gln [extracellular space] -> ADP [cytosol] + Phosphate [cytosol] + H+ [cytosol] + Ala-Gln [cytosol] | several | 3.6.3.23 | bin61.fa_assembly.RAST.CDS.440 and bin61.fa_assembly.RAST.CDS.440_mRNA | -
Dipeptide transport via ABC system (met-ala) | H2O [cytosol] + ATP [cytosol] + met-L-ala-L [extracellular space] -> ADP [cytosol] + Phosphate [cytosol] + H+ [cytosol] + met-L-ala-L [cytosol] | several | 3.A.1.5.- | bin61.fa_assembly.RAST.CDS.440 and bin61.fa_assembly.RAST.CDS.440_mRNA | -
Dipeptide transport via ABC system (gly-asn) | H2O [cytosol] + ATP [cytosol] + gly-asn-L [extracellular space] -> ADP [cytosol] + Phosphate [cytosol] + H+ [cytosol] + gly-asn-L [cytosol] | several | 3.A.1.5.- | bin61.fa_assembly.RAST.CDS.440 and bin61.fa_assembly.RAST.CDS.440_mRNA | -
oligopeptide-transporting ATPase | H2O [cytosol] + ATP [cytosol] + Ala-His [extracellular space] -> ADP [cytosol] + Phosphate [cytosol] + H+ [cytosol] + Ala-His [cytosol] | several | 3.6.3.23 | bin61.fa_assembly.RAST.CDS.440 and bin61.fa_assembly.RAST.CDS.440_mRNA | -
Zn2+:proton symport | Zn2+ [extracellular space] + H+ [extracellular space] <-> Zn2+ [cytosol] + H+ [cytosol] | several | - | bin61.fa_assembly.RAST.CDS.472_mRNA and bin61.fa_assembly.RAST.CDS.472 | -
Tetrathionate transport in via proton symport | H+ [extracellular space] + Tetrathionate [extracellular space] <-> H+ [cytosol] + Tetrathionate [cytosol] | several | - | - | -
formate transport in via proton symport | Formate [extracellular space] + H+ [extracellular space] <-> Formate [cytosol] + H+ [cytosol] | several | - | - | -
D-lactate transport via proton symport (periplasm) | H+ [extracellular space] + D-Lactate [extracellular space] <-> H+ [cytosol] + D-Lactate [cytosol] | several | - | - | -
nitrite transport in via proton symport, reversible | H+ [extracellular space] + Nitrite [extracellular space] -> Nitrite [cytosol] + H+ [cytosol] | several | - | - | -
AMP transport in/out via proton symport | AMP [extracellular space] + H+ [extracellular space] -> AMP [cytosol] + H+ [cytosol] | several | - | - | -
Glutathione transport via proton symport | GSH [extracellular space] + H+ [extracellular space] -> GSH [cytosol] + H+ [cytosol] | several | - | - | -
riboflavin transport in via proton symport | H+ [extracellular space] + Riboflavin [extracellular space] -> H+ [cytosol] + Riboflavin [cytosol] | several | - | - | -
ABC-type manganese permease complex | H2O [cytosol] + ATP [cytosol] + Mn2+ [extracellular space] -> ADP [cytosol] + Phosphate [cytosol] + Mn2+ [cytosol] + H+ [cytosol] | several | 3.6.3.35 | - | -
citrate-Ca2+:H+ symporter | Ca2+ [extracellular space] + H+ [extracellular space] + Citrate [extracellular space] -> Ca2+ [cytosol] + H+ [cytosol] + Citrate [cytosol] | several | - | - | -
folate transport via proton simport | H+ [extracellular space] + Folate [extracellular space] -> H+ [cytosol] + Folate [cytosol] | several | - | - | -
Copper transport via ABC system | H2O [cytosol] + ATP [cytosol] + Cu2+ [extracellular space] -> ADP [cytosol] + Phosphate [cytosol] + Cu2+ [cytosol] + H+ [cytosol] | several | - | bin61.fa_assembly.RAST.CDS.309 | -
Copper-transporting ATPase | H2O [cytosol] + ATP [cytosol] + Cu2+ [cytosol] -> ADP [cytosol] + Phosphate [cytosol] + Cu2+ [extracellular space] + H+ [cytosol] | several | 3.6.3.-, 3.6.3.4 | bin61.fa_assembly.RAST.CDS.309 | -

Genes: bin61.fa_assembly.RAST.CDS.309, bin61.fa_assembly.RAST.CDS.440, bin61.fa_assembly.RAST.CDS.440_mRNA, bin61.fa_assembly.RAST.CDS.1257, bin61.fa_assembly.RAST.CDS.1257_mRNA, bin61.fa_assembly.RAST.CDS.91, bin61.fa_assembly.RAST.CDS.90, bin61.fa_assembly.RAST.CDS.803_mRNA, bin61.fa_assembly.RAST.CDS.803, bin61.fa_assembly.RAST.CDS.1120, bin61.fa_assembly.RAST.CDS.1122, bin61.fa_assembly.RAST.CDS.1121_mRNA, bin61.fa_assembly.RAST.CDS.1120_mRNA, bin61.fa_assembly.RAST.CDS.804_mRNA, bin61.fa_assembly.RAST.CDS.1121, bin61.fa_assembly.RAST.CDS.804, bin61.fa_assembly.RAST.CDS.1122_mRNA, bin61.fa_assembly.RAST.CDS.359, bin61.fa_assembly.RAST.CDS.359_mRNA, bin61.fa_assembly.RAST.CDS.1366_mRNA, bin61.fa_assembly.RAST.CDS.1366, bin61.fa_assembly.RAST.CDS.472_mRNA, bin61.fa_assembly.RAST.CDS.472

Subsystem: Transport